Biosynthesis of cofactors - Pseudarthrobacter phenanthrenivorans
KEGG pathway apn01240
Organism: Pseudarthrobacter phenanthrenivorans (Prokaryotes > Bacteria > Actinomycetota > Pseudarthrobacter)
Genes are placed on KEGG's reference pathway by orthology. The organism may not use every step.
Class: Pathway map

Pyrimidine ribonucleotide biosynthesis, UMP => UDP/UTP,CDP/CTP (module M00052, complete in this genome):
1. UMP <=> UDP. ATP + UMP <=> ADP + UDP (R00158, EC 2.7.4.22). Catalysed by uridylate kinase: Asphe3_13590.
2. UDP <=> UTP. ATP + UDP <=> ADP + UTP (R00156, EC 2.7.4.6). Catalysed by nucleoside-diphosphate kinase: Asphe3_22700.
3. UTP => CTP. ATP + UTP + Ammonia <=> ADP + Orthophosphate + CTP (R00571, EC 6.3.4.2). Catalysed by CTP synthase: Asphe3_15000. Alternatively: ATP + UTP + L-Glutamine + H2O <=> ADP + Orthophosphate + CTP + L-Glutamate (R00573, EC 6.3.4.2). Catalysed by CTP synthase: Asphe3_15000.
4. CTP <=> CDP. ATP + CDP <=> ADP + CTP (R00570, EC 2.7.4.6). Catalysed by nucleoside-diphosphate kinase: Asphe3_22700.

Coenzyme A biosynthesis, pantothenate => CoA (module M00120, complete in this genome):
1. Pantothenate => D-4'-Phosphopantothenate. ATP + Pantothenate <=> ADP + D-4'-Phosphopantothenate (R03018, EC 2.7.1.33). Catalysed by type I pantothenate kinase: Asphe3_27540.
2. D-4'-Phosphopantothenate => (R)-4'-Phosphopantothenoyl-L-cysteine. CTP + D-4'-Phosphopantothenate + L-Cysteine <=> CMP + Diphosphate + (R)-4'-Phosphopantothenoyl-L-cysteine (R04231, EC 6.3.2.5). Catalysed by phosphopantothenoylcysteine decarboxylase / phosphopantothenate---cysteine ligase: Asphe3_19870.
3. (R)-4'-Phosphopantothenoyl-L-cysteine => Pantetheine 4'-phosphate. (R)-4'-Phosphopantothenoyl-L-cysteine <=> Pantetheine 4'-phosphate + CO2 (R03269, EC 4.1.1.36). Catalysed by phosphopantothenoylcysteine decarboxylase / phosphopantothenate---cysteine ligase: Asphe3_19870.
4. Pantetheine 4'-phosphate => Dephospho-CoA. ATP + Pantetheine 4'-phosphate <=> Diphosphate + Dephospho-CoA (R03035, EC 2.7.7.3). Catalysed by pantetheine-phosphate adenylyltransferase: Asphe3_23700.
5. Dephospho-CoA => CoA. ATP + Dephospho-CoA <=> ADP + CoA (R00130, EC 2.7.1.24). Catalysed by dephospho-CoA kinase: Asphe3_17870.

Adenine ribonucleotide biosynthesis, IMP => ADP,ATP (module M00049, complete in this genome):
1. IMP => N6-(1,2-Dicarboxyethyl)-AMP. GTP + IMP + L-Aspartate <=> GDP + Orthophosphate + N6-(1,2-Dicarboxyethyl)-AMP (R01135, EC 6.3.4.4). Catalysed by adenylosuccinate synthase: Asphe3_05540.
2. N6-(1,2-Dicarboxyethyl)-AMP => AMP. N6-(1,2-Dicarboxyethyl)-AMP <=> Fumarate + AMP (R01083, EC 4.3.2.2). Catalysed by adenylosuccinate lyase: Asphe3_38580.
3. AMP => ADP. ATP + AMP <=> 2 ADP (R00127, EC 2.7.4.3). Catalysed by adenylate kinase: Asphe3_27930, Asphe3_33690, Asphe3_39810.
4. ADP => ATP. ATP + NDP <=> ADP + Nucleoside triphosphate (R00331, EC 2.7.4.6). Catalysed by nucleoside-diphosphate kinase: Asphe3_22700.

C1-unit interconversion, prokaryotes (module M00140, complete in this genome):
1. Tetrahydrofolate => 5,10-Methylenetetrahydrofolate. 5,10-Methylenetetrahydrofolate + Glycine + H2O <=> Tetrahydrofolate + L-Serine (R00945, EC 2.1.2.1). Catalysed by glycine hydroxymethyltransferase: Asphe3_02160, Asphe3_11490, Asphe3_34220.
2. 5,10-Methylenetetrahydrofolate <=> 5,10-Methenyltetrahydrofolate. 5,10-Methylenetetrahydrofolate + NADP+ <=> 5,10-Methenyltetrahydrofolate + NADPH (R01220, EC 1.5.1.5). Catalysed by methylenetetrahydrofolate dehydrogenase (NADP+) / methenyltetrahydrofolate cyclohydrolase: 5 (Asphe3_11500).
3. 5,10-Methenyltetrahydrofolate <=> 10-Formyltetrahydrofolate. 5,10-Methenyltetrahydrofolate + H2O <=> 10-Formyltetrahydrofolate + H+ (R01655, EC 3.5.4.9). Catalysed by methylenetetrahydrofolate dehydrogenase (NADP+) / methenyltetrahydrofolate cyclohydrolase: 5.
4. 10-Formyltetrahydrofolate => Tetrahydrofolate. Tetrahydrofolate + Formate + ATP <=> ADP + Orthophosphate + 10-Formyltetrahydrofolate (R00943, EC 6.3.4.3). Catalysed by formate--tetrahydrofolate ligase: Asphe3_27450.

Lipoic acid biosynthesis, plants and bacteria, octanoyl-ACP => dihydrolipoyl-E2/H (module M00881, complete in this genome):
1. Octanoyl-[acp] => [Lipoyl-carrier protein E2]-N6-octanoyl-L-lysine. Reaction R12427. No gene is listed for this step.
2. [Lipoyl-carrier protein E2]-N6-octanoyl-L-lysine => Enzyme N6-(dihydrolipoyl)lysine. [Lipoyl-carrier protein E2]-N6-octanoyl-L-lysine + [Fe-S] cluster scaffold protein carrying a [4Fe-4S]2+ cluster + 2 S-Adenosyl-L-methionine + 2 Reduced [2Fe-2S] ferredoxin + 8 H+ <=> Enzyme N6-(dihydrolipoyl)lysine + [Fe-S] cluster scaffold protein + 2 Hydrogen sulfide + 4 Fe2+ + 2 L-Methionine + 2 5'-Deoxyadenosine + 2 Oxidized [2Fe-2S] ferredoxin (R12423, EC 2.8.1.8). Catalysed by lipoyl synthase: Asphe3_15800, Asphe3_34200.
3. From the substrate of step 1: Octanoyl-[acp] => [Glycine cleavage system H]-N6-octanoyl-L-lysine. Reaction R12428. No gene is listed for this step.
4. [Glycine cleavage system H]-N6-octanoyl-L-lysine => Dihydrolipoylprotein. [Glycine cleavage system H]-N6-octanoyl-L-lysine + [Fe-S] cluster scaffold protein carrying a [4Fe-4S]2+ cluster + 2 S-Adenosyl-L-methionine + 2 Reduced [2Fe-2S] ferredoxin + 8 H+ <=> Dihydrolipoylprotein + [Fe-S] cluster scaffold protein + 2 Hydrogen sulfide + 4 Fe2+ + 2 L-Methionine + 2 5'-Deoxyadenosine + 2 Oxidized [2Fe-2S] ferredoxin (R12424, EC 2.8.1.8). Catalysed by lipoyl synthase: Asphe3_15800, Asphe3_34200.

Heme biosynthesis, plants and bacteria, glutamate => heme (module M00121, partly present):
1. L-Glutamate => L-Glutamyl-tRNA(Glu). tRNA(Glu) + L-Glutamate + ATP <=> L-Glutamyl-tRNA(Glu) + Diphosphate + AMP (R05578, EC 6.1.1.17). Catalysed by glutamyl-tRNA synthetase: Asphe3_23930, Asphe3_38120.
2. L-Glutamyl-tRNA(Glu) => (S)-4-Amino-5-oxopentanoate. L-Glutamyl-tRNA(Glu) + NADPH + H+ <=> (S)-4-Amino-5-oxopentanoate + tRNA(Glu) + NADP+ (R04109, EC 1.2.1.70). Catalysed by glutamyl-tRNA reductase: Asphe3_26350.
3. (S)-4-Amino-5-oxopentanoate => 5-Aminolevulinate. 5-Aminolevulinate <=> (S)-4-Amino-5-oxopentanoate (R02272, EC 5.4.3.8). Catalysed by glutamate-1-semialdehyde 2,1-aminomutase: Asphe3_26250.
4. 5-Aminolevulinate => Porphobilinogen. 2 5-Aminolevulinate <=> Porphobilinogen + 2 H2O (R00036, EC 4.2.1.24). Catalysed by porphobilinogen synthase: Asphe3_26270.
5. Porphobilinogen => Hydroxymethylbilane. Reaction R00084. No gene is listed for this step.
6. Hydroxymethylbilane => Uroporphyrinogen III. Hydroxymethylbilane <=> Uroporphyrinogen III + H2O (R03165, EC 4.2.1.75). Catalysed by uroporphyrinogen-III synthase: Asphe3_12610, Asphe3_26280.
7. Uroporphyrinogen III => Coproporphyrinogen III. Uroporphyrinogen III <=> Coproporphyrinogen III + 4 CO2 (R03197, EC 4.1.1.37). Catalysed by uroporphyrinogen decarboxylase: Asphe3_26340.
8. Coproporphyrinogen III => Protoporphyrinogen IX. Reaction R03220 or R06895. No gene is listed for this step.
9. Protoporphyrinogen IX => Protoporphyrin. Protoporphyrinogen IX + 3 Oxygen <=> Protoporphyrin + 3 Hydrogen peroxide (R03222, EC 1.3.3.4). Catalysed by protoporphyrinogen/coproporphyrinogen III oxidase: Asphe3_26330. Alternatively: Protoporphyrinogen IX + 3 Quinone <=> Protoporphyrin + 3 Hydroquinone (R09489, EC 1.3.5.3). Catalysed by menaquinone-dependent protoporphyrinogen oxidase: Asphe3_12740, Asphe3_21050, Asphe3_34390.
10. Protoporphyrin => Heme. Protoporphyrin + Fe2+ <=> Heme + 2 H+ (R00310, EC 4.98.1.1). Catalysed by protoporphyrin/coproporphyrin ferrochelatase: Asphe3_26300.

Riboflavin biosynthesis, plants and bacteria, GTP => riboflavin/FMN/FAD (module M00125, partly present):
1. GTP => 2,5-Diamino-6-(5-phospho-D-ribosylamino)pyrimidin-4(3H)-one. GTP + 4 H2O <=> Formate + 2,5-Diamino-6-(5-phospho-D-ribosylamino)pyrimidin-4(3H)-one + 2 Orthophosphate (R00425, EC 3.5.4.25). Catalysed by GTP cyclohydrolase II: Asphe3_02380, Asphe3_16570.
2. 2,5-Diamino-6-(5-phospho-D-ribosylamino)pyrimidin-4(3H)-one => 5-Amino-6-(5'-phosphoribosylamino)uracil. 2,5-Diamino-6-(5-phospho-D-ribosylamino)pyrimidin-4(3H)-one + H2O <=> 5-Amino-6-(5'-phosphoribosylamino)uracil + Ammonia (R03459, EC 3.5.4.26). Catalysed by diaminohydroxyphosphoribosylaminopyrimidine deaminase / 5-amino-6-(5-phosphoribosylamino)uracil reductase: Asphe3_16540.
3. 5-Amino-6-(5'-phosphoribosylamino)uracil => 5-Amino-6-(5'-phospho-D-ribitylamino)uracil. 5-Amino-6-(5'-phospho-D-ribitylamino)uracil + NADP+ <=> 5-Amino-6-(5'-phosphoribosylamino)uracil + NADPH + H+ (R03458, EC 1.1.1.193). Catalysed by diaminohydroxyphosphoribosylaminopyrimidine deaminase / 5-amino-6-(5-phosphoribosylamino)uracil reductase: Asphe3_16540.
4. 5-Amino-6-(5'-phospho-D-ribitylamino)uracil => 5-Amino-6-(1-D-ribitylamino)uracil. Reaction R07280. No gene is listed for this step.
5. New starting compound: D-Ribulose 5-phosphate => L-3,4-Dihydroxybutan-2-one 4-phosphate. D-Ribulose 5-phosphate <=> L-3,4-Dihydroxybutan-2-one 4-phosphate + Formate (R07281, EC 4.1.99.12). Catalysed by 3,4-dihydroxy 2-butanone 4-phosphate synthase: Asphe3_16560.
6. 5-Amino-6-(1-D-ribitylamino)uracil + L-3,4-Dihydroxybutan-2-one 4-phosphate => 6,7-Dimethyl-8-(D-ribityl)lumazine. 5-Amino-6-(1-D-ribitylamino)uracil + L-3,4-Dihydroxybutan-2-one 4-phosphate <=> 6,7-Dimethyl-8-(D-ribityl)lumazine + 2 H2O + Orthophosphate (R04457, EC 2.5.1.78). Catalysed by 6,7-dimethyl-8-ribityllumazine synthase: Asphe3_16580.
7. 6,7-Dimethyl-8-(D-ribityl)lumazine => Riboflavin. 2 6,7-Dimethyl-8-(D-ribityl)lumazine <=> Riboflavin + 5-Amino-6-(1-D-ribitylamino)uracil (R00066, EC 2.5.1.9). Catalysed by riboflavin synthase: Asphe3_16550.
8. Riboflavin => FMN. ATP + Riboflavin <=> ADP + FMN (R00549, EC 2.7.1.26). Catalysed by riboflavin kinase / FMN adenylyltransferase: FMN adenylyltransferase (Asphe3_14160).
9. FMN => FAD. ATP + FMN <=> Diphosphate + FAD (R00161, EC 2.7.7.2). Catalysed by riboflavin kinase / FMN adenylyltransferase: FMN adenylyltransferase.

Menaquinone biosynthesis, chorismate (+ polyprenyl-PP) => menaquinol (module M00116, partly present):
1. Chorismate <=> Isochorismate (R01717, EC 5.4.4.2). Catalysed by menaquinone-specific isochorismate synthase: Asphe3_29540.
2. Isochorismate => 2-Succinyl-5-enolpyruvyl-6-hydroxy-3-cyclohexene-1-carboxylate. Isochorismate + 2-Oxoglutarate <=> 2-Succinyl-5-enolpyruvyl-6-hydroxy-3-cyclohexene-1-carboxylate + CO2 (R08165, EC 2.2.1.9). Catalysed by 2-succinyl-5-enolpyruvyl-6-hydroxy-3-cyclohexene-1-carboxylate synthase: Asphe3_29590.
3. 2-Succinyl-5-enolpyruvyl-6-hydroxy-3-cyclohexene-1-carboxylate => (1R,6R)-6-Hydroxy-2-succinylcyclohexa-2,4-diene-1-carboxylate. Reaction R08166. No gene is listed for this step.
4. (1R,6R)-6-Hydroxy-2-succinylcyclohexa-2,4-diene-1-carboxylate => 2-Succinylbenzoate. 2-Succinylbenzoate + H2O <=> (1R,6R)-6-Hydroxy-2-succinylcyclohexa-2,4-diene-1-carboxylate (R04031, EC 4.2.1.113). Catalysed by o-succinylbenzoate synthase: Asphe3_29610.
5. 2-Succinylbenzoate => 2-Succinylbenzoyl-CoA. ATP + 2-Succinylbenzoate + CoA <=> AMP + Diphosphate + 2-Succinylbenzoyl-CoA (R04030, EC 6.2.1.26). Catalysed by o-succinylbenzoate---CoA ligase: Asphe3_32070.
6. 2-Succinylbenzoyl-CoA => 1,4-Dihydroxy-2-naphthoyl-CoA. 2-Succinylbenzoyl-CoA <=> 1,4-Dihydroxy-2-naphthoyl-CoA + H2O (R07263, EC 4.1.3.36). Catalysed by naphthoate synthase: Asphe3_32060.
7. 1,4-Dihydroxy-2-naphthoyl-CoA => 1,4-Dihydroxy-2-naphthoate. Reaction R07262. No gene is listed for this step.
8. 1,4-Dihydroxy-2-naphthoate + all-trans-Polyprenyl diphosphate => Demethylmenaquinol. all-trans-Polyprenyl diphosphate + 1,4-Dihydroxy-2-naphthoate <=> Demethylmenaquinol + Diphosphate + CO2 (R10757, EC 2.5.1.74). Catalysed by 1,4-dihydroxy-2-naphthoate polyprenyltransferase: Asphe3_32080.
9. Demethylmenaquinol => Menaquinol. Demethylmenaquinol + S-Adenosyl-L-methionine <=> Menaquinol + S-Adenosyl-L-homocysteine (R09736, EC 2.1.1.163). Catalysed by demethylmenaquinone methyltransferase / 2-methoxy-6-polyprenyl-1,4-benzoquinol methylase: 2-octaprenyl-6-methoxy-1 (Asphe3_29530).

Siroheme biosynthesis, glutamyl-tRNA => siroheme (module M00846, partly present):
1. L-Glutamyl-tRNA(Glu) => (S)-4-Amino-5-oxopentanoate. Reaction R04109 (Asphe3_26350), as in step 2 of module M00121.
2. (S)-4-Amino-5-oxopentanoate => 5-Aminolevulinate. Reaction R02272 (Asphe3_26250), as in step 3 of module M00121.
3. 5-Aminolevulinate => Porphobilinogen. Reaction R00036 (Asphe3_26270), as in step 4 of module M00121.
4. Porphobilinogen => Hydroxymethylbilane. Reaction R00084. No gene is listed for this step.
5. Hydroxymethylbilane => Uroporphyrinogen III. Reaction R03165 (Asphe3_12610, Asphe3_26280), as in step 6 of module M00121.
6. Uroporphyrinogen III => Precorrin 2. 2 S-Adenosyl-L-methionine + Uroporphyrinogen III <=> 2 S-Adenosyl-L-homocysteine + Precorrin 2 (R03194, EC 2.1.1.107). Catalysed by uroporphyrin-III C-methyltransferase / precorrin-2 dehydrogenase / sirohydrochlorin ferrochelatase: Asphe3_29370; uroporphyrin-III C-methyltransferase: Asphe3_12620.
7. Precorrin 2 => Sirohydrochlorin. Precorrin 2 + NAD+ <=> Sirohydrochlorin + NADH + H+ (R03947, EC 1.3.1.76). Catalysed by uroporphyrin-III C-methyltransferase / precorrin-2 dehydrogenase / sirohydrochlorin ferrochelatase: Asphe3_29370.
8. Sirohydrochlorin => Siroheme. Siroheme + 2 H+ <=> Fe2+ + Sirohydrochlorin (R02864, EC 4.99.1.4). Catalysed by uroporphyrin-III C-methyltransferase / precorrin-2 dehydrogenase / sirohydrochlorin ferrochelatase: Asphe3_29370.

Heme biosynthesis, bacteria, glutamyl-tRNA => coproporphyrin III => heme (module M00926, partly present):
1. L-Glutamyl-tRNA(Glu) => (S)-4-Amino-5-oxopentanoate. Reaction R04109 (Asphe3_26350), as in step 2 of module M00121.
2. (S)-4-Amino-5-oxopentanoate => 5-Aminolevulinate. Reaction R02272 (Asphe3_26250), as in step 3 of module M00121.
3. 5-Aminolevulinate => Porphobilinogen. Reaction R00036 (Asphe3_26270), as in step 4 of module M00121.
4. Porphobilinogen => Hydroxymethylbilane. Reaction R00084. No gene is listed for this step.
5. Hydroxymethylbilane => Uroporphyrinogen III. Reaction R03165 (Asphe3_12610, Asphe3_26280), as in step 6 of module M00121.
6. Uroporphyrinogen III => Coproporphyrinogen III. Reaction R03197 (Asphe3_26340), as in step 7 of module M00121.
7. Coproporphyrinogen III => Coproporphyrin III. Coproporphyrinogen III + 3 Oxygen <=> Coproporphyrin III + 3 Hydrogen peroxide (R04178, EC 1.3.3.15). Catalysed by protoporphyrinogen/coproporphyrinogen III oxidase: Asphe3_26330.
8. Coproporphyrin III => Fe-coproporphyrin III. Fe-coproporphyrin III + 2 H+ <=> Coproporphyrin III + Fe2+ (R11329, EC 4.99.1.9). Catalysed by protoporphyrin/coproporphyrin ferrochelatase: Asphe3_26300.
9. Fe-coproporphyrin III => Heme. Reaction R11522. No gene is listed for this step.

De novo pyrimidine biosynthesis, glutamine (+ PRPP) => UMP (module M00051, partly present):
1. L-Glutamine => Carbamoyl phosphate. 2 ATP + L-Glutamine + HCO3- + H2O <=> 2 ADP + Orthophosphate + L-Glutamate + Carbamoyl phosphate (R00575, EC 6.3.5.5). Catalysed by carbamoyl-phosphate synthase large subunit: Asphe3_19920; carbamoyl-phosphate synthase small subunit: Asphe3_19930.
2. Carbamoyl phosphate => N-Carbamoyl-L-aspartate. Carbamoyl phosphate + L-Aspartate <=> Orthophosphate + N-Carbamoyl-L-aspartate (R01397, EC 2.1.3.2). Catalysed by aspartate carbamoyltransferase catalytic subunit: Asphe3_19960.
3. N-Carbamoyl-L-aspartate => (S)-Dihydroorotate. (S)-Dihydroorotate + H2O <=> N-Carbamoyl-L-aspartate (R01993, EC 3.5.2.3). Catalysed by dihydroorotase: Asphe3_19950.
4. (S)-Dihydroorotate => Orotate. (S)-Dihydroorotate + Quinone <=> Orotate + Hydroquinone (R01868, EC 1.3.5.2). Catalysed by dihydroorotate dehydrogenase: Asphe3_19500.
5. Orotate + 5-Phospho-alpha-D-ribose 1-diphosphate => Orotidine 5'-phosphate. Orotidine 5'-phosphate + Diphosphate <=> Orotate + 5-Phospho-alpha-D-ribose 1-diphosphate (R01870, EC 2.4.2.10). Catalysed by orotate phosphoribosyltransferase: Asphe3_05440.
6. Orotidine 5'-phosphate => UMP. Orotidine 5'-phosphate <=> UMP + CO2 (R00965, EC 4.1.1.23). Catalysed by orotidine-5'-phosphate decarboxylase: Asphe3_19910.

Thiamine biosynthesis, prokaryotes, AIR (+ DXP/glycine) => TMP/TPP (module M00895, partly present):
1. Sulfur-carrier protein => Adenylyl-[sulfur-carrier protein]. Reaction R07459. No gene is listed for this step.
2. Adenylyl-[sulfur-carrier protein] => Thiocarboxy-[sulfur-carrier protein]. Reaction R07461. No gene is listed for this step.
3. New starting compound: Glycine => Iminoglycine. Glycine + Oxygen <=> Iminoglycine + Hydrogen peroxide (R07463, EC 1.4.3.19). Catalysed by glycine oxidase: Asphe3_26430.
4. 1-Deoxy-D-xylulose 5-phosphate + Iminoglycine + Thiocarboxy-[sulfur-carrier protein] => 2-[(2R,5Z)-2-Carboxy-4-methylthiazol-5(2H)-ylidene]ethyl phosphate. 1-Deoxy-D-xylulose 5-phosphate + Iminoglycine + Thiocarboxy-[sulfur-carrier protein] <=> 2-[(2R,5Z)-2-Carboxy-4-methylthiazol-5(2H)-ylidene]ethyl phosphate + Sulfur-carrier protein + 2 H2O (R10247, EC 2.8.1.10). Catalysed by thiazole synthase: Asphe3_26410.
5. 2-[(2R,5Z)-2-Carboxy-4-methylthiazol-5(2H)-ylidene]ethyl phosphate => 2-(2-Carboxy-4-methylthiazol-5-yl)ethyl phosphate. Reaction R09977. No gene is listed for this step.
6. New starting compound: Aminoimidazole ribotide => 4-Amino-2-methyl-5-(phosphooxymethyl)pyrimidine. Aminoimidazole ribotide + S-Adenosyl-L-methionine <=> 4-Amino-2-methyl-5-(phosphooxymethyl)pyrimidine + 5'-Deoxyadenosine + L-Methionine + Formate + CO (R03472, EC 4.1.99.17). Catalysed by phosphomethylpyrimidine synthase: Asphe3_23550.
7. 4-Amino-2-methyl-5-(phosphooxymethyl)pyrimidine => 4-Amino-5-hydroxymethyl-2-methylpyrimidine diphosphate. ATP + 4-Amino-2-methyl-5-(phosphooxymethyl)pyrimidine <=> ADP + 4-Amino-5-hydroxymethyl-2-methylpyrimidine diphosphate (R04509, EC 2.7.4.7). Catalysed by hydroxymethylpyrimidine/phosphomethylpyrimidine kinase: Asphe3_22660.
8. 4-Amino-5-hydroxymethyl-2-methylpyrimidine diphosphate + 2-(2-Carboxy-4-methylthiazol-5-yl)ethyl phosphate => Thiamin monophosphate. 4-Amino-5-hydroxymethyl-2-methylpyrimidine diphosphate + 2-(2-Carboxy-4-methylthiazol-5-yl)ethyl phosphate <=> Thiamin monophosphate + Diphosphate + CO2 (R10712, EC 2.5.1.3). Catalysed by thiamine-phosphate pyrophosphorylase: Asphe3_26450.
9. Thiamin monophosphate => Thiamin diphosphate. ATP + Thiamin monophosphate <=> ADP + Thiamin diphosphate (R00617, EC 2.7.4.16). Catalysed by thiamine-monophosphate kinase: Asphe3_23760.

NAD biosynthesis, tryptophan => quinolinate => NAD (module M00912, partly present):
1. L-Tryptophan => L-Formylkynurenine. L-Tryptophan + Oxygen <=> L-Formylkynurenine (R00678, EC 1.13.11.11). Catalysed by tryptophan 2,3-dioxygenase: Tryptophan 2 (Asphe3_14170).
2. L-Formylkynurenine => L-Kynurenine. Reaction R01959. No gene is listed for this step.
3. L-Kynurenine => 3-Hydroxy-L-kynurenine. Reaction R01960. No gene is listed for this step.
4. 3-Hydroxy-L-kynurenine => 3-Hydroxyanthranilate. 3-Hydroxy-L-kynurenine + H2O <=> 3-Hydroxyanthranilate + L-Alanine (R02668, EC 3.7.1.3). Catalysed by kynureninase: Asphe3_14180.
5. 3-Hydroxyanthranilate => 2-Amino-3-carboxymuconate semialdehyde. Reaction R02665. No gene is listed for this step.
6. 2-Amino-3-carboxymuconate semialdehyde => Quinolinate. Quinolinate + H2O <=> 2-Amino-3-carboxymuconate semialdehyde (R04293). Non-enzymatic.
7. Quinolinate => Nicotinate D-ribonucleotide. Nicotinate D-ribonucleotide + Diphosphate + CO2 <=> Quinolinate + 5-Phospho-alpha-D-ribose 1-diphosphate (R03348, EC 2.4.2.19). Catalysed by nicotinate-nucleotide pyrophosphorylase (carboxylating): Asphe3_24250.
8. Nicotinate D-ribonucleotide => Deamino-NAD+. ATP + Nicotinate D-ribonucleotide <=> Diphosphate + Deamino-NAD+ (R03005, EC 2.7.7.18). Catalysed by nicotinate-nucleotide adenylyltransferase: Asphe3_22590.
9. Deamino-NAD+ => NAD+. ATP + Deamino-NAD+ + Ammonia <=> AMP + Diphosphate + NAD+ (R00189, EC 6.3.1.5). Catalysed by NAD+ synthase: Asphe3_05430.

Pantothenate biosynthesis, valine/L-aspartate => pantothenate (module M00119, partly present):
1. L-Valine <=> 3-Methyl-2-oxobutanoic acid. L-Valine + 2-Oxoglutarate <=> 3-Methyl-2-oxobutanoic acid + L-Glutamate (R01214, EC 2.6.1.42). Catalysed by branched-chain amino acid aminotransferase: Asphe3_23970.
2. 3-Methyl-2-oxobutanoic acid => 2-Dehydropantoate. 5,10-Methylenetetrahydrofolate + 3-Methyl-2-oxobutanoic acid + H2O <=> Tetrahydrofolate + 2-Dehydropantoate (R01226, EC 2.1.2.11). Catalysed by 3-methyl-2-oxobutanoate hydroxymethyltransferase: Asphe3_15710.
3. 2-Dehydropantoate => (R)-Pantoate. Reaction R02472. No gene is listed for this step.
4. New starting compound: L-Aspartate => beta-Alanine. L-Aspartate <=> beta-Alanine + CO2 (R00489, EC 4.1.1.11). Catalysed by aspartate 1-decarboxylase: Asphe3_37400.
5. (R)-Pantoate + beta-Alanine => Pantothenate. ATP + (R)-Pantoate + beta-Alanine <=> AMP + Diphosphate + Pantothenate (R02473, EC 6.3.2.1). Catalysed by pantoate--beta-alanine ligase: Asphe3_02980.

Molybdenum cofactor biosynthesis, GTP => molybdenum cofactor (module M00880, partly present):
1. GTP => (8S)-3',8-Cyclo-7,8-dihydroguanosine 5'-triphosphate. GTP + S-Adenosyl-L-methionine + Reduced acceptor <=> (8S)-3',8-Cyclo-7,8-dihydroguanosine 5'-triphosphate + 5'-Deoxyadenosine + L-Methionine + Acceptor (R09394, EC 4.1.99.22). Catalysed by GTP 3',8-cyclase: Asphe3_14250.
2. (8S)-3',8-Cyclo-7,8-dihydroguanosine 5'-triphosphate => Precursor Z. (8S)-3',8-Cyclo-7,8-dihydroguanosine 5'-triphosphate + H2O <=> Precursor Z + Diphosphate (R11372, EC 4.6.1.17). Catalysed by cyclic pyranopterin monophosphate synthase: Asphe3_14280.
3. Precursor Z => Molybdopterin. Precursor Z + 2 Thiocarboxy-[sulfur-carrier protein] <=> Molybdopterin + 2 Sulfur-carrier protein (R09395, EC 2.8.1.12). Catalysed by molybdopterin synthase catalytic subunit: Asphe3_14300.
4. Molybdopterin => Adenylated molybdopterin. Reaction R09726. No gene is listed for this step.
5. Adenylated molybdopterin => Molybdoenzyme molybdenum cofactor. Adenylated molybdopterin + Molybdate <=> Molybdoenzyme molybdenum cofactor + AMP + H2O (R09735, EC 2.10.1.1). Catalysed by molybdopterin molybdotransferase: Asphe3_08370, Asphe3_14270.

Further reactions:
* Malonyl-[acp] methyl ester => 3-Ketoglutaryl-[acp] methyl ester. Malonyl-[acp] methyl ester + Malonyl-[acyl-carrier protein] <=> 3-Ketoglutaryl-[acp] methyl ester + CO2 + Acyl-carrier protein (R10115, EC 2.3.1.179). Catalysed by 3-oxoacyl-[acyl-carrier-protein] synthase II: Asphe3_23370, Asphe3_40420.
* 3-Ketoglutaryl-[acp] methyl ester => 3-Hydroxyglutaryl-[acp] methyl ester. 3-Ketoglutaryl-[acp] methyl ester + NADPH + H+ <=> 3-Hydroxyglutaryl-[acp] methyl ester + NADP+ (R10116, EC 1.1.1.100). Catalysed by 3-oxoacyl-[acyl-carrier protein] reductase: Asphe3_18460, Asphe3_18670, Asphe3_28890.
* Glutaryl-[acp] methyl ester => 3-Ketopimeloyl-[acp] methyl ester. Glutaryl-[acp] methyl ester + Malonyl-[acyl-carrier protein] <=> 3-Ketopimeloyl-[acp] methyl ester + CO2 + Acyl-carrier protein (R10119, EC 2.3.1.179). Catalysed by 3-oxoacyl-[acyl-carrier-protein] synthase II: Asphe3_23370, Asphe3_40420.
* 3-Ketopimeloyl-[acp] methyl ester => 3-Hydroxypimeloyl-[acp] methyl ester. 3-Ketopimeloyl-[acp] methyl ester + NADPH + H+ <=> 3-Hydroxypimeloyl-[acp] methyl ester + NADP+ (R10120, EC 1.1.1.100). Catalysed by 3-oxoacyl-[acyl-carrier protein] reductase: Asphe3_18460, Asphe3_18670, Asphe3_28890.
* 2-Methoxy-6-all-trans-polyprenyl-1,4-benzoquinol => 5-Methoxy-2-methyl-3-(all-trans-polyprenyl)benzene-1,4-diol. S-Adenosyl-L-methionine + 2-Methoxy-6-all-trans-polyprenyl-1,4-benzoquinol <=> S-Adenosyl-L-homocysteine + 5-Methoxy-2-methyl-3-(all-trans-polyprenyl)benzene-1,4-diol (R09737, EC 2.1.1.201). Catalysed by demethylmenaquinone methyltransferase / 2-methoxy-6-polyprenyl-1,4-benzoquinol methylase: 2-octaprenyl-6-methoxy-1.
* D-Fructose 6-phosphate => D-Mannose 6-phosphate. D-Mannose 6-phosphate <=> D-Fructose 6-phosphate (R00772, EC 5.3.1.8). Catalysed by mannose-6-phosphate isomerase: Asphe3_12140.
* 7,8-Dihydroneopterin => 6-(Hydroxymethyl)-7,8-dihydropterin. 7,8-Dihydroneopterin <=> Glycolaldehyde + 6-(Hydroxymethyl)-7,8-dihydropterin (R03504, EC 4.1.2.25). Catalysed by 7,8-dihydroneopterin aldolase/epimerase/oxygenase: Asphe3_02920.
* 6-(Hydroxymethyl)-7,8-dihydropterin => Dihydropteroate. 6-(Hydroxymethyl)-7,8-dihydropterin + 4-Aminobenzoate <=> Dihydropteroate + H2O (R03066, EC 2.5.1.15). Catalysed by dihydropteroate synthase: Asphe3_02910.
* 6-Hydroxymethyl-7,8-dihydropterin diphosphate => Dihydropteroate. 6-Hydroxymethyl-7,8-dihydropterin diphosphate + 4-Aminobenzoate <=> Diphosphate + Dihydropteroate (R03067, EC 2.5.1.15). Catalysed by dihydropteroate synthase: Asphe3_02910.
* Dihydropteroate => Dihydrofolate. ATP + Dihydropteroate + L-Glutamate <=> ADP + Orthophosphate + Dihydrofolate (R02237, EC 6.3.2.12, 6.3.2.17). Catalysed by dihydrofolate synthase / folylpolyglutamate synthase: Asphe3_22720.
* Dihydrofolate <=> Tetrahydrofolate. Tetrahydrofolate + NAD+ <=> Dihydrofolate + NADH + H+ (R00936, EC 1.5.1.3). Catalysed by dihydrofolate reductase: Asphe3_28610.
* Dihydrofolate <=> Tetrahydrofolate. Tetrahydrofolate + NADP+ <=> Dihydrofolate + NADPH + H+ (R00939, EC 1.5.1.3). Catalysed by dihydrofolate reductase: Asphe3_28610.
* D-Glucose 1-phosphate => UDP-glucose. UTP + D-Glucose 1-phosphate <=> Diphosphate + UDP-glucose (R00289, EC 2.7.7.9). Catalysed by UTP--glucose-1-phosphate uridylyltransferase: Asphe3_27090, Asphe3_30720.
* UDP-glucose => UDP-glucuronate. UDP-glucose + H2O + 2 NAD+ <=> UDP-glucuronate + 2 NADH + 2 H+ (R00286, EC 1.1.1.22). Catalysed by UDPglucose 6-dehydrogenase: Asphe3_11210.
* L-Gulonate => L-Gulono-1,4-lactone. L-Gulono-1,4-lactone + H2O <=> L-Gulonate (R02933, EC 3.1.1.17). Catalysed by gluconolactonase: Asphe3_17430.
* 2-Oxo-3-hydroxy-4-phosphobutanoate <=> O-Phospho-4-hydroxy-L-threonine. O-Phospho-4-hydroxy-L-threonine + 2-Oxoglutarate <=> 2-Oxo-3-hydroxy-4-phosphobutanoate + L-Glutamate (R05085, EC 2.6.1.52). Catalysed by phosphoserine aminotransferase: Asphe3_08270.
* Pyridoxine phosphate => Pyridoxal phosphate. Pyridoxine phosphate + Oxygen <=> Hydrogen peroxide + Pyridoxal phosphate (R00278, EC 1.4.3.5). Catalysed by pyridoxamine 5'-phosphate oxidase: Asphe3_14810.
* Dethiobiotin => Biotin. Dethiobiotin + Sulfur donor + 2 S-Adenosyl-L-methionine + 2 e- + 2 H+ <=> Biotin + 2 L-Methionine + 2 5'-Deoxyadenosine (R01078, EC 2.8.1.6). Catalysed by biotin synthase: Asphe3_09020.
* (2R)-O-Phospho-3-sulfolactate => (2R)-3-Sulfolactate. (2R)-O-Phospho-3-sulfolactate + H2O <=> (2R)-3-Sulfolactate + Orthophosphate (R05789, EC 3.1.3.71). Catalysed by 2-phosphosulfolactate phosphatase: Asphe3_36040.
* L-Aspartate => Iminoaspartate. L-Aspartate + Oxygen <=> Iminoaspartate + Hydrogen peroxide (R00481, EC 1.4.3.16). Catalysed by L-aspartate oxidase: Asphe3_24260.
* 3-Aminopropanal => beta-Alanine. 3-Aminopropanal + NAD+ + H2O <=> beta-Alanine + NADH + H+ (R00904, EC 1.2.1.3). Catalysed by aldehyde dehydrogenase (NAD+): Asphe3_17620.
* Dihydrolipoylprotein => Enzyme N6-(dihydrolipoyl)lysine. Dihydrolipoylprotein + Lipoyl-carrier protein E2 <=> Glycine cleavage system H + Enzyme N6-(dihydrolipoyl)lysine (R12432, EC 2.3.1.204). Catalysed by lipoyl-[GcvH]:protein N-lipoyltransferase: Asphe3_20560.
* D-Ribose 5-phosphate + D-Glyceraldehyde 3-phosphate + L-Glutamine => Pyridoxal phosphate. D-Ribose 5-phosphate + D-Glyceraldehyde 3-phosphate + L-Glutamine <=> Pyridoxal phosphate + L-Glutamate + 3 H2O + Orthophosphate (R10089, EC 4.3.3.6). Catalysed by pyridoxal 5'-phosphate synthase pdxS subunit: Asphe3_20440; pyridoxal 5'-phosphate synthase pdxT subunit: Asphe3_20390.
* Chorismate => 4-Amino-4-deoxychorismate. Chorismate + L-Glutamine <=> 4-Amino-4-deoxychorismate + L-Glutamate (R01716, EC 2.6.1.85). Catalysed by para-aminobenzoate synthetase component II: Asphe3_00220; para-aminobenzoate synthetase: Asphe3_36830.
* 4-Amino-4-deoxychorismate => 4-Aminobenzoate. 4-Amino-4-deoxychorismate <=> 4-Aminobenzoate + Pyruvate (R05553, EC 4.1.3.38). Catalysed by 4-amino-4-deoxychorismate lyase: Asphe3_36940.
* Phylloquinone => Phylloquinol. Phylloquinone + NADH + H+ <=> Phylloquinol + NAD+ (R03816, EC 1.6.5.2). Catalysed by NAD(P)H dehydrogenase (quinone): Asphe3_04750, Asphe3_37910.
* Heme => Heme O. Heme + H2O + trans,trans-Farnesyl diphosphate <=> Heme O + Diphosphate (R07411, EC 2.5.1.141). Catalysed by heme o synthase: Asphe3_18170.
* Heme O => Heme A. Heme O + H2O + 2 Acceptor <=> Heme A + 2 Reduced acceptor (R07412, EC 1.17.99.9). Catalysed by heme a synthase: Asphe3_18180.
* GTP => 7,8-Dihydroneopterin 3'-triphosphate. GTP + H2O <=> 7,8-Dihydroneopterin 3'-triphosphate + Formate (R00424, EC 3.5.4.16). Catalysed by GTP cyclohydrolase IA: Asphe3_02900.
* 7,8-Dihydroneopterin 3'-triphosphate => 6-Pyruvoyltetrahydropterin. 7,8-Dihydroneopterin 3'-triphosphate <=> 6-Pyruvoyltetrahydropterin + Triphosphate (R04286, EC 4.2.3.12). Catalysed by 6-pyruvoyltetrahydropterin/6-carboxytetrahydropterin synthase: Asphe3_07010.
* 4-Methyl-5-(2-phosphooxyethyl)thiazole + 4-Amino-5-hydroxymethyl-2-methylpyrimidine diphosphate => Thiamin monophosphate. 4-Amino-5-hydroxymethyl-2-methylpyrimidine diphosphate + 4-Methyl-5-(2-phosphooxyethyl)thiazole <=> Diphosphate + Thiamin monophosphate (R03223, EC 2.5.1.3). Catalysed by thiamine-phosphate pyrophosphorylase: Asphe3_26450.
* Menaquinone => Menaquinol. Menaquinone + H+ + NADH <=> Menaquinol + NAD+ (R02964, EC 1.6.5.2). Catalysed by NAD(P)H dehydrogenase (quinone): Asphe3_04750, Asphe3_37910.
* NAD+ => NADP+. ATP + NAD+ <=> ADP + NADP+ (R00104, EC 2.7.1.23). Catalysed by NAD+ kinase: Asphe3_14980.
* Dihydrofolate <=> Folate. Dihydrofolate + NAD+ <=> Folate + NADH + H+ (R02235, EC 1.5.1.3). Catalysed by dihydrofolate reductase: Asphe3_28610.
* Folate => Tetrahydrofolate. Tetrahydrofolate + 2 NAD+ <=> Folate + 2 NADH + 2 H+ (R00937, EC 1.5.1.3). Catalysed by dihydrofolate reductase: Asphe3_28610.
* Tetrahydrofolate <=> THF-L-glutamate. ATP + Tetrahydrofolate + L-Glutamate <=> ADP + Orthophosphate + THF-L-glutamate (R00942, EC 6.3.2.17). Catalysed by dihydrofolate synthase / folylpolyglutamate synthase: Asphe3_22720.
* Folate => Tetrahydrofolate. Tetrahydrofolate + 2 NADP+ <=> Folate + 2 NADPH + 2 H+ (R00940, EC 1.5.1.3). Catalysed by dihydrofolate reductase: Asphe3_28610.
* Dihydrofolate <=> Folate. Dihydrofolate + NADP+ <=> Folate + NADPH + H+ (R02236, EC 1.5.1.3). Catalysed by dihydrofolate reductase: Asphe3_28610.
* 4-Amino-5-hydroxymethyl-2-methylpyrimidine => 4-Amino-2-methyl-5-(phosphooxymethyl)pyrimidine. ATP + 4-Amino-5-hydroxymethyl-2-methylpyrimidine <=> ADP + 4-Amino-2-methyl-5-(phosphooxymethyl)pyrimidine (R03471, EC 2.7.1.49). Catalysed by hydroxymethylpyrimidine/phosphomethylpyrimidine kinase: Asphe3_22660.
* Enzyme N6-(dihydrolipoyl)lysine <=> Enzyme N6-(lipoyl)lysine. Enzyme N6-(dihydrolipoyl)lysine + NAD+ <=> Enzyme N6-(lipoyl)lysine + NADH + H+ (R07618, EC 1.8.1.4). Catalysed by dihydrolipoyl dehydrogenase: Asphe3_15880.
* Pyridoxal <=> Pyridoxal phosphate. ATP + Pyridoxal <=> ADP + Pyridoxal phosphate (R00174, EC 2.7.1.35). Catalysed by pyridoxine kinase: Asphe3_06150.
* L-Methionine => S-Adenosyl-L-methionine. Orthophosphate + Diphosphate + S-Adenosyl-L-methionine <=> ATP + L-Methionine + H2O (R00177, EC 2.5.1.6). Catalysed by S-adenosylmethionine synthetase: Asphe3_19860.
* Nicotinamide => Nicotinate. Nicotinamide + H2O <=> Nicotinate + Ammonia (R01268, EC 3.5.1.19). Catalysed by nicotinamidase/pyrazinamidase: Asphe3_24490.
* Nicotinate => Nicotinate D-ribonucleotide. Nicotinate D-ribonucleotide + Diphosphate + ADP + Orthophosphate <=> Nicotinate + 5-Phospho-alpha-D-ribose 1-diphosphate + ATP + H2O + H+ (R01724, EC 6.3.4.21). Catalysed by nicotinate phosphoribosyltransferase: Asphe3_24480.
* Pyridoxine <=> Pyridoxine phosphate. ATP + Pyridoxine <=> ADP + Pyridoxine phosphate (R01909, EC 2.7.1.35). Catalysed by pyridoxine kinase: Asphe3_06150.
* L-Cysteine => [Enzyme]-S-sulfanylcysteine. [Enzyme]-cysteine + L-Cysteine <=> [Enzyme]-S-sulfanylcysteine + L-Alanine (R07460, EC 2.8.1.7). Catalysed by cysteine desulfurase: Asphe3_24240, Asphe3_25950.
* 7,8-Dihydrobiopterin => Tetrahydrobiopterin. Tetrahydrobiopterin + NADP+ <=> 7,8-Dihydrobiopterin + NADPH + H+ (R11765, EC 1.5.1.3). Catalysed by dihydrofolate reductase: Asphe3_28610.
* THF-polyglutamate <=> THF-polyglutamate. ATP + THF-polyglutamate(n) + L-Glutamate <=> ADP + Orthophosphate + THF-polyglutamate(n+1) (R04241, EC 6.3.2.17). Catalysed by dihydrofolate synthase / folylpolyglutamate synthase: Asphe3_22720.

Other genes on the map:
* Asphe3_02930: 2-amino-4-hydroxy-6-hydroxymethyldihydropteridine pyrophosphokinase [K00950; EC 2.7.6.3]

Modules complete in this genome:
* Adenine ribonucleotide biosynthesis, IMP => ADP,ATP (M00049)
* Pyrimidine ribonucleotide biosynthesis, UMP => UDP/UTP,CDP/CTP (M00052)
* C1-unit interconversion, prokaryotes (M00140)
* Coenzyme A biosynthesis, pantothenate => CoA (M00120)
* Lipoic acid biosynthesis, plants and bacteria, octanoyl-ACP => dihydrolipoyl-E2/H (M00881)
* Pyridoxal phosphate biosynthesis, R5P + glyceraldehyde-3P + glutamine => pyridoxal-P (M00916)
